# Lysosome - Sphingobium sp. WTD-1
KEGG pathway spwt04142
Organism: Sphingobium sp. WTD-1 (Prokaryotes > Bacteria > Alphaproteobacteria > Sphingobium)
Projected from a reference pathway through KEGG orthologs, so not all of it need apply to this organism.
Only part of this genome's gene assignments is listed here.
Class: Cellular Processes > Transport and catabolism

[Genes]
N6H05_09005: alpha-L-fucosidase [K01206; EC 3.2.1.51]
N6H05_16390: hexosaminidase [K12373; EC 3.2.1.52]
